Fatty acid degradation in an organism or community that the file does not name
Subsystem of BPE_RA5 (Devlin-Moyer/macaw), a genome-scale metabolic model of an organism or community that the file does not name. It holds 13 reactions and 38 genes.

1. Acetyl-CoA:acetyl-CoA C-acetyltransferase, EC 2.3.1.9
   2 Acetyl-CoA ⇌ CoA + Acetoacetyl-CoA  (system)
   Genes: BP0447 or BP0422 or BP2059 or BP0668

2. (S)-3-Hydroxybutanoyl-CoA:NAD+ oxidoreductase, EC 1.1.1.35
   NAD+ + (S)-3-Hydroxybutanoyl-CoA ⇌ NADH + H+ + Acetoacetyl-CoA  (system)
   Genes: BP0217 or BP0669 or BP0627 or BP0662 or BP3844 or BP2550 or BP2063 or BP0534

3. butanoyl-CoA:electron-transfer flavoprotein 2,3-oxidoreductase, EC 1.3.3.6, 1.3.8.1, 1.3.8.7, 1.3.99.-
   FAD + Butanoyl-CoA ⇌ Crotonoyl-CoA + FADH2  (system)
   Genes: BP1445 or BP0634 or BP3191 or BP0310 or BP0625 or BP0652 or BP2340 or BP0670 or BP0420

4. (S)-3-hydroxybutanoyl-CoA hydro-lyase, EC 4.2.1.17
   (S)-3-Hydroxybutanoyl-CoA ⇌ H2O + Crotonoyl-CoA  (system)
   Genes: BP0217 or BP0627 or BP0145 or BP3706 or BP2093 or BP0635 or BP0662 or BP3844 or BP1808 or BP0309 or BP1782 or BP0417 or BP0029 or BP2550 or BP1446 or BP3304 or BP2063 or BP3305 or BP3848 or BP0534 or BP3317

5. palmitoyl-CoA:electron-transfer flavoprotein 2,3-oxidoreductase, EC 1.3.3.6, 1.3.8.7, 1.3.8.8, 1.3.8.9
   FAD + Palmitoyl-CoA ⇌ FADH2 + trans-Hexadec-2-enoyl-CoA  (system)
   Genes: BP1445 or BP0634 or BP3191 or BP0310 or BP0625 or BP0652 or BP2340 or BP0670 or BP0420

6. long-chain-fatty-acid:[acyl-carrier-protein] ligase (AMP-forming), EC 6.2.1.20
   ATP + Acyl-carrier protein + Long-chain fatty acid ⇌ Diphosphate + AMP + Long-chain acyl-[acyl-carrier protein]  (system)
   Genes: BP3557

7. rubredoxin:NAD+ oxidoreductase, EC 1.18.1.1, 1.18.1.3, 1.18.1.4
   NAD+ + H+ + 2 Reduced rubredoxin ⇌ NADH + 2 Oxidized rubredoxin  (system)
   Genes: BP0585

8. glutaryl-CoA:electron-transfer flavoprotein 2,3-oxidoreductase (decarboxylating), EC 1.3.8.6
   FAD + Glutaryl-CoA → CO2 + Crotonoyl-CoA + FADH2  (system)
   Genes: BP1537

9. octanoyl-CoA:electron-transfer flavoprotein 2-oxidoreductase, EC 1.3.3.6, 1.3.8.7, 1.3.8.8, 1.3.99.-
   FAD + Octanoyl-CoA ⇌ FADH2 + trans-Oct-2-enoyl-CoA  (system)
   Genes: BP1445 or BP0634 or BP3191 or BP0310 or BP0625 or BP0652 or BP2340 or BP0670 or BP0420

10. lauroyl-CoA:electron-transfer flavoprotein 2,3-oxidoreductase, EC 1.3.3.6, 1.3.8.7, 1.3.8.8, 1.3.99.-
   FAD + Lauroyl-CoA ⇌ FADH2 + 2-trans-Dodecenoyl-CoA  (system)
   Genes: BP1445 or BP0634 or BP3191 or BP0310 or BP0625 or BP0652 or BP2340 or BP0670 or BP0420

11. tetradecanoyl-CoA:electron-transfer flavoprotein 2,3-oxidoreductase, EC 1.3.3.6, 1.3.8.7, 1.3.8.8, 1.3.8.9
   FAD + Tetradecanoyl-CoA ⇌ FADH2 + trans-Tetradec-2-enoyl-CoA  (system)
   Genes: BP1445 or BP0634 or BP3191 or BP0310 or BP0625 or BP0652 or BP2340 or BP0670 or BP0420

12. hexanoyl-CoA:electron-transfer flavoprotein 2,3-oxidoreductase, EC 1.3.3.6, 1.3.8.1, 1.3.8.7, 1.3.8.8
   FAD + Hexanoyl-CoA ⇌ FADH2 + trans-Hex-2-enoyl-CoA  (system)
   Genes: BP1445 or BP0634 or BP3191 or BP0310 or BP0625 or BP0652 or BP2340 or BP0670 or BP0420

13. decanoyl-CoA:electron-transfer flavoprotein 2,3-oxidoreductase, EC 1.3.3.6, 1.3.8.7, 1.3.8.8, 1.3.99.-
   FAD + Decanoyl-CoA ⇌ FADH2 + trans-Dec-2-enoyl-CoA  (system)
   Genes: BP1445 or BP0634 or BP3191 or BP0310 or BP0625 or BP0652 or BP2340 or BP0670 or BP0420

Genes: BP0447, BP0422, BP2059, BP0668, BP1445, BP0634, BP3191, BP0310, BP0625, BP0652, BP2340, BP0670, BP0420, BP3557, BP0217, BP0669, BP0627, BP0662, BP3844, BP2550, BP2063, BP0534, BP0585, BP1537, BP0145, BP3706, BP2093, BP0635, BP1808, BP0309, BP1782, BP0417, BP0029, BP1446, BP3304, BP3305, BP3848, BP3317